One subsystem of AGORA2 Escherichia coli DEC13B, a genome-scale metabolic model of Escherichia coli DEC13B, version 2.01: 1149 reactions (part 1 of 6).

reaction | equation | compartment | EC | gene rule | PMID
1,5-Diaminopentane diffusion extracellular to periplasm | 1,5-Diaminopentane [extracellular space] <=> 1,5-Diaminopentane [periplasm] | several | - | - | -
Lysine/Cadaverine antiporter, periplasmatic | 1,5-Diaminopentane [cytosol] + H+ [periplasm] + L-lysine [periplasm] <=> 1,5-Diaminopentane [periplasm] + H+ [cytosol] + L-lysine [cytosol] | several | - | - | -
L-lysine reversible transport via proton symport, periplasmatic | H+ [periplasm] + L-lysine [periplasm] <=> H+ [cytosol] + L-lysine [cytosol] | several | - | - | -
L-lysine transport out via proton antiport (cytoplasm to extracellular), periplasmatic | H+ [periplasm] + L-lysine [cytosol] => H+ [cytosol] + L-lysine [periplasm] | several | - | - | -
L-lysine diffusion extracellular to periplasm | L-lysine [extracellular space] <=> L-lysine [periplasm] | several | - | - | -
1,5-Diaminopentane (cadaverine) export, periplasmatic | 1,5-Diaminopentane [cytosol] => 1,5-Diaminopentane [periplasm] | several | - | - | -
1-hydroxy S-ibuprofen-glucuronide diffusion extracellular to periplasm | 1-hydroxy S-ibuprofen-glucuronide [extracellular space] <=> 1-hydroxy S-ibuprofen-glucuronide [periplasm] | several | - | - | -
Glucuronate transport in via proton symport (in),1-hydroxy S-ibuprofen-glucuronide, periplasmatic | 1-hydroxy S-ibuprofen-glucuronide [periplasm] + H+ [periplasm] => 1-hydroxy S-ibuprofen-glucuronide [cytosol] + H+ [cytosol] | several | - | - | -
beta-glucuronidase reaction product export,1-hydroxy S-ibuprofen, periplasmatic | 1-hydroxy S-ibuprofen [cytosol] => 1-hydroxy S-ibuprofen [periplasm] | several | - | - | -
1-hydroxy S-ibuprofen diffusion extracellular to periplasm | 1-hydroxy S-ibuprofen [extracellular space] <=> 1-hydroxy S-ibuprofen [periplasm] | several | - | - | -
1-OH-midazolam-glucuronide diffusion extracellular to periplasm | 1-OH-midazolam-glucuronide [extracellular space] <=> 1-OH-midazolam-glucuronide [periplasm] | several | - | - | -
Glucuronate transport in via proton symport 1-OH-midazolam-glucuronide, periplasmatic | 1-OH-midazolam-glucuronide [periplasm] + H+ [periplasm] => 1-OH-midazolam-glucuronide [cytosol] + H+ [cytosol] | several | - | - | -
beta-glucuronidase reaction product export 1-OH-midazolam, periplasmatic | 1-OH-midazolam [cytosol] => 1-OH-midazolam [periplasm] | several | - | - | -
1-OH-midazolam diffusion extracellular to periplasm | 1-OH-midazolam [extracellular space] <=> 1-OH-midazolam [periplasm] | several | - | - | -
2-Dehydro-3-deoxy-D-gluconate diffusion extracellular to periplasm | 2-Dehydro-3-deoxy-D-gluconate [extracellular space] <=> 2-Dehydro-3-deoxy-D-gluconate [periplasm] | several | - | - | -
2-dehydro-3-deoxy-D-gluconate transport via proton symport, reversible, periplasmatic | 2-Dehydro-3-deoxy-D-gluconate [periplasm] + H+ [periplasm] <=> 2-Dehydro-3-deoxy-D-gluconate [cytosol] + H+ [cytosol] | several | - | - | -
2-Demethylmenaquinone 8 diffusion extracellular to periplasm | 2-Demethylmenaquinone 8 [extracellular space] <=> 2-Demethylmenaquinone 8 [periplasm] | several | - | - | -
2-Demethylmenaquinone 8 uptake via ABC transporter, periplasmatic | 2-Demethylmenaquinone 8 [periplasm] + ATP [cytosol] + H2O [cytosol] => 2-Demethylmenaquinone 8 [cytosol] + ADP [cytosol] + H+ [cytosol] + phosphate [cytosol] | several | - | - | -
2-hydroxy-atorvastatin-acyl-glucuronide diffusion extracellular to periplasm | 2-hydroxy-atorvastatin-acyl-glucuronide [extracellular space] <=> 2-hydroxy-atorvastatin-acyl-glucuronide [periplasm] | several | - | - | -
Glucuronate transport in via proton symport 2-hydroxy-atorvastatin-acyl-glucuronide, periplasmatic | 2-hydroxy-atorvastatin-acyl-glucuronide [periplasm] + H+ [periplasm] => 2-hydroxy-atorvastatin-acyl-glucuronide [cytosol] + H+ [cytosol] | several | - | - | -
beta-glucuronidase reaction product export 2-hydroxy-atorvastatin-acid / ortho-hydroxy-atorvastatin acid, periplasmatic | 2-hydroxy-atorvastatin-acid / ortho-hydroxy-atorvastatin acid [cytosol] => 2-hydroxy-atorvastatin-acid / ortho-hydroxy-atorvastatin acid [periplasm] | several | - | - | -
2-hydroxy-atorvastatin-acid / ortho-hydroxy-atorvastatin acid diffusion extracellular to periplasm | 2-hydroxy-atorvastatin-acid / ortho-hydroxy-atorvastatin acid [extracellular space] <=> 2-hydroxy-atorvastatin-acid / ortho-hydroxy-atorvastatin acid [periplasm] | several | - | - | -
2-hydroxy-atorvastatin-lactone-glucuronide diffusion extracellular to periplasm | 2-hydroxy-atorvastatin-lactone-glucuronide [extracellular space] <=> 2-hydroxy-atorvastatin-lactone-glucuronide [periplasm] | several | - | - | -
Glucuronate transport in via proton symport 2-hydroxy-atorvastatin-lactone-glucuronide, periplasmatic | 2-hydroxy-atorvastatin-lactone-glucuronide [periplasm] + H+ [periplasm] => 2-hydroxy-atorvastatin-lactone-glucuronide [cytosol] + H+ [cytosol] | several | - | - | -
beta-glucuronidase reaction product export 2-hydroxy-atorvastatin-lactone / ortho-hydroxy-atorvastatin lactone, periplasmatic | 2-hydroxy-atorvastatin-lactone / ortho-hydroxy-atorvastatin lactone [cytosol] => 2-hydroxy-atorvastatin-lactone / ortho-hydroxy-atorvastatin lactone [periplasm] | several | - | - | -
2-hydroxy-atorvastatin-lactone / ortho-hydroxy-atorvastatin lactone diffusion extracellular to periplasm | 2-hydroxy-atorvastatin-lactone / ortho-hydroxy-atorvastatin lactone [extracellular space] <=> 2-hydroxy-atorvastatin-lactone / ortho-hydroxy-atorvastatin lactone [periplasm] | several | - | - | -
2-hydroxy S-ibuprofen-glucuronide diffusion extracellular to periplasm | 2-hydroxy S-ibuprofen-glucuronide [extracellular space] <=> 2-hydroxy S-ibuprofen-glucuronide [periplasm] | several | - | - | -
Glucuronate transport in via proton symport (in),2-hydroxy S-ibuprofen-glucuronide, periplasmatic | 2-hydroxy S-ibuprofen-glucuronide [periplasm] + H+ [periplasm] => 2-hydroxy S-ibuprofen-glucuronide [cytosol] + H+ [cytosol] | several | - | - | -
beta-glucuronidase reaction product export,2-hydroxy-S-ibuprofen, periplasmatic | 2-hydroxy-S-ibuprofen [cytosol] => 2-hydroxy-S-ibuprofen [periplasm] | several | - | - | -
2-hydroxy-S-ibuprofen diffusion extracellular to periplasm | 2-hydroxy-S-ibuprofen [extracellular space] <=> 2-hydroxy-S-ibuprofen [periplasm] | several | - | - | -
2-Oxobutanoate diffusion extracellular to periplasm | 2-Oxobutanoate [extracellular space] <=> 2-Oxobutanoate [periplasm] | several | - | - | -
2-Oxobutanoate transport via proton symport, reversible, periplasmatic | 2-Oxobutanoate [periplasm] + H+ [periplasm] <=> 2-Oxobutanoate [cytosol] + H+ [cytosol] | several | - | - | -
2-Hydroxy Carbamazepine Glucuronide diffusion extracellular to periplasm | 2-Hydroxy Carbamazepine Glucuronide [extracellular space] <=> 2-Hydroxy Carbamazepine Glucuronide [periplasm] | several | - | - | -
Glucuronate transport in via proton symport 2-Hydroxy Carbamazepine Glucuronide, periplasmatic | 2-Hydroxy Carbamazepine Glucuronide [periplasm] + H+ [periplasm] => 2-Hydroxy Carbamazepine Glucuronide [cytosol] + H+ [cytosol] | several | - | - | -
beta-glucuronidase reaction product export 2-Hydroxycarbamazepine, periplasmatic | 2-Hydroxycarbamazepine [cytosol] => 2-Hydroxycarbamazepine [periplasm] | several | - | - | -
2-Hydroxycarbamazepine diffusion extracellular to periplasm | 2-Hydroxycarbamazepine [extracellular space] <=> 2-Hydroxycarbamazepine [periplasm] | several | - | - | -
2-Hydroxymetronidazole Glucuronide diffusion extracellular to periplasm | 2-Hydroxymetronidazole Glucuronide [extracellular space] <=> 2-Hydroxymetronidazole Glucuronide [periplasm] | several | - | - | -
Glucuronate transport in via proton symport 2-Hydroxymetronidazole Glucuronide, periplasmatic | 2-Hydroxymetronidazole Glucuronide [periplasm] + H+ [periplasm] => 2-Hydroxymetronidazole Glucuronide [cytosol] + H+ [cytosol] | several | - | - | -
beta-glucuronidase reaction product export 2-Hydroxymetronidazole, periplasmatic | 2-Hydroxymetronidazole [cytosol] => 2-Hydroxymetronidazole [periplasm] | several | - | - | -
2-Hydroxymetronidazole diffusion extracellular to periplasm | 2-Hydroxymetronidazole [extracellular space] <=> 2-Hydroxymetronidazole [periplasm] | several | - | - | -
(3,4-dihydroxyphenyl)acetate diffusion extracellular to periplasm | (3,4-dihydroxyphenyl)acetate [extracellular space] <=> (3,4-dihydroxyphenyl)acetate [periplasm] | several | - | - | -
(3,4-dihydroxyphenyl)acetate transport in via proton symport reversible, periplasmatic | (3,4-dihydroxyphenyl)acetate [periplasm] + H+ [periplasm] <=> (3,4-dihydroxyphenyl)acetate [cytosol] + H+ [cytosol] | several | - | - | -
L-dopa diffusion extracellular to periplasm | L-dopa [extracellular space] <=> L-dopa [periplasm] | several | - | - | -
L-Dopa/Dopamine antiport, periplasmatic | L-dopa [periplasm] + Dopamine [cytosol] <=> L-dopa [cytosol] + Dopamine [periplasm] | several | - | - | -
Dopamine diffusion extracellular to periplasm | Dopamine [extracellular space] <=> Dopamine [periplasm] | several | - | - | -
3-hydroxy S-ibuprofen-glucuronide diffusion extracellular to periplasm | 3-hydroxy S-ibuprofen-glucuronide [extracellular space] <=> 3-hydroxy S-ibuprofen-glucuronide [periplasm] | several | - | - | -
Glucuronate transport in via proton symport (in),3-hydroxy S-ibuprofen-glucuronide, periplasmatic | 3-hydroxy S-ibuprofen-glucuronide [periplasm] + H+ [periplasm] => 3-hydroxy S-ibuprofen-glucuronide [cytosol] + H+ [cytosol] | several | - | - | -
beta-glucuronidase reaction product export,3-hydroxy S-ibuprofen, periplasmatic | 3-hydroxy S-ibuprofen [cytosol] => 3-hydroxy S-ibuprofen [periplasm] | several | - | - | -
3-hydroxy S-ibuprofen diffusion extracellular to periplasm | 3-hydroxy S-ibuprofen [extracellular space] <=> 3-hydroxy S-ibuprofen [periplasm] | several | - | - | -
3-Hydroxyphenylacetate diffusion extracellular to periplasm | 3-Hydroxyphenylacetate [extracellular space] <=> 3-Hydroxyphenylacetate [periplasm] | several | - | - | -
3-Hydroxyphenylacetate transport in via proton symport reversible, periplasmatic | 3-Hydroxyphenylacetate [periplasm] + H+ [periplasm] <=> 3-Hydroxyphenylacetate [cytosol] + H+ [cytosol] | several | - | - | -
beta-glucuronidase reaction product export 3-methoxy-acetaminophen, periplasmatic | 3-methoxy-acetaminophen [cytosol] => 3-methoxy-acetaminophen [periplasm] | several | - | - | -
3-methoxy-acetaminophen diffusion extracellular to periplasm | 3-methoxy-acetaminophen [extracellular space] <=> 3-methoxy-acetaminophen [periplasm] | several | - | - | -
3-Hydroxy Carbamazepine Glucuronide diffusion extracellular to periplasm | 3-Hydroxy Carbamazepine Glucuronide [extracellular space] <=> 3-Hydroxy Carbamazepine Glucuronide [periplasm] | several | - | - | -
Glucuronate transport in via proton symport 3-Hydroxy Carbamazepine Glucuronide, periplasmatic | 3-Hydroxy Carbamazepine Glucuronide [periplasm] + H+ [periplasm] => 3-Hydroxy Carbamazepine Glucuronide [cytosol] + H+ [cytosol] | several | - | - | -
beta-glucuronidase reaction product export 3-Hydroxycarbamazepine, periplasmatic | 3-Hydroxycarbamazepine [cytosol] => 3-Hydroxycarbamazepine [periplasm] | several | - | - | -
3-Hydroxycarbamazepine diffusion extracellular to periplasm | 3-Hydroxycarbamazepine [extracellular space] <=> 3-Hydroxycarbamazepine [periplasm] | several | - | - | -
3-Hydroxydesloratadine Glucuronide diffusion extracellular to periplasm | 3-Hydroxydesloratadine Glucuronide [extracellular space] <=> 3-Hydroxydesloratadine Glucuronide [periplasm] | several | - | - | -
Glucuronate transport in via proton symport 3-Hydroxydesloratadine Glucuronide, periplasmatic | 3-Hydroxydesloratadine Glucuronide [periplasm] + H+ [periplasm] => 3-Hydroxydesloratadine Glucuronide [cytosol] + H+ [cytosol] | several | - | - | -
beta-glucuronidase reaction product export 3-Hydroxydesloratadine, periplasmatic | 3-Hydroxydesloratadine [cytosol] => 3-Hydroxydesloratadine [periplasm] | several | - | - | -
3-Hydroxydesloratadine diffusion extracellular to periplasm | 3-Hydroxydesloratadine [extracellular space] <=> 3-Hydroxydesloratadine [periplasm] | several | - | - | -
3-Hydroxy N-Desethylamiodarone Glucuronide (3-Hydroxy_MDEA_Glc) (M15) diffusion extracellular to periplasm | 3-Hydroxy N-Desethylamiodarone Glucuronide (3-Hydroxy_MDEA_Glc) (M15) [extracellular space] <=> 3-Hydroxy N-Desethylamiodarone Glucuronide (3-Hydroxy_MDEA_Glc) (M15) [periplasm] | several | - | - | -
Glucuronate transport in via proton symport 3-Hydroxy N-Desethylamiodarone Glucuronide (3-Hydroxy_MDEA_Glc) (M15), periplasmatic | 3-Hydroxy N-Desethylamiodarone Glucuronide (3-Hydroxy_MDEA_Glc) (M15) [periplasm] + H+ [periplasm] => 3-Hydroxy N-Desethylamiodarone Glucuronide (3-Hydroxy_MDEA_Glc) (M15) [cytosol] + H+ [cytosol] | several | - | - | -
beta-glucuronidase reaction product export 3-Hydroxy N-Desethylamiodarone (3-Hydroxy_MDEA) (M8), periplasmatic | 3-Hydroxy N-Desethylamiodarone (3-Hydroxy_MDEA) (M8) [cytosol] => 3-Hydroxy N-Desethylamiodarone (3-Hydroxy_MDEA) (M8) [periplasm] | several | - | - | -
3-Hydroxy N-Desethylamiodarone (3-Hydroxy_MDEA) (M8) diffusion extracellular to periplasm | 3-Hydroxy N-Desethylamiodarone (3-Hydroxy_MDEA) (M8) [extracellular space] <=> 3-Hydroxy N-Desethylamiodarone (3-Hydroxy_MDEA) (M8) [periplasm] | several | - | - | -
3-Hydroxymorphinan O-Glucuronide diffusion extracellular to periplasm | 3-Hydroxymorphinan O-Glucuronide [extracellular space] <=> 3-Hydroxymorphinan O-Glucuronide [periplasm] | several | - | - | -
Glucuronate transport in via proton symport 3-Hydroxymorphinan O-Glucuronide, periplasmatic | 3-Hydroxymorphinan O-Glucuronide [periplasm] + H+ [periplasm] => 3-Hydroxymorphinan O-Glucuronide [cytosol] + H+ [cytosol] | several | - | - | -
beta-glucuronidase reaction product export 3-Hydroxymorphinan, periplasmatic | 3-Hydroxymorphinan [cytosol] => 3-Hydroxymorphinan [periplasm] | several | - | - | -
3-Hydroxymorphinan diffusion extracellular to periplasm | 3-Hydroxymorphinan [extracellular space] <=> 3-Hydroxymorphinan [periplasm] | several | - | - | -
4-Aminobutanoate diffusion extracellular to periplasm | 4-Aminobutanoate [extracellular space] <=> 4-Aminobutanoate [periplasm] | several | - | - | -
Transport of 4-Aminobutyrate  via Proton Symport, Reversible, periplasmatic | 4-Aminobutanoate [periplasm] + H+ [periplasm] <=> 4-Aminobutanoate [cytosol] + H+ [cytosol] | several | - | - | -
4-Aminobenzoate diffusion extracellular to periplasm | 4-Aminobenzoate [extracellular space] <=> 4-Aminobenzoate [periplasm] | several | - | - | -
4-aminobenzoic acid transport via proton symport, periplasmatic | 4-Aminobenzoate [periplasm] + H+ [periplasm] => 4-Aminobenzoate [cytosol] + H+ [cytosol] | several | - | - | -
4-Dehydroxytempol 1-O-Glucuronide diffusion extracellular to periplasm | 4-Dehydroxytempol 1-O-Glucuronide [extracellular space] <=> 4-Dehydroxytempol 1-O-Glucuronide [periplasm] | several | - | - | -
Glucuronate transport in via proton symport 4-Dehydroxytempol 1-O-Glucuronide, periplasmatic | 4-Dehydroxytempol 1-O-Glucuronide [periplasm] + H+ [periplasm] => 4-Dehydroxytempol 1-O-Glucuronide [cytosol] + H+ [cytosol] | several | - | - | -
beta-glucuronidase reaction product export 4-Dehydroxytempol, periplasmatic | 4-Dehydroxytempol [cytosol] => 4-Dehydroxytempol [periplasm] | several | - | - | -
4-Dehydroxytempol diffusion extracellular to periplasm | 4-Dehydroxytempol [extracellular space] <=> 4-Dehydroxytempol [periplasm] | several | - | - | -
4-OH-midazolam-glucuronide diffusion extracellular to periplasm | 4-OH-midazolam-glucuronide [extracellular space] <=> 4-OH-midazolam-glucuronide [periplasm] | several | - | - | -
Glucuronate transport in via proton symport 4-OH-midazolam-glucuronide, periplasmatic | 4-OH-midazolam-glucuronide [periplasm] + H+ [periplasm] => 4-OH-midazolam-glucuronide [cytosol] + H+ [cytosol] | several | - | - | -
beta-glucuronidase reaction product export 4-OH-midazolam, periplasmatic | 4-OH-midazolam [cytosol] => 4-OH-midazolam [periplasm] | several | - | - | -
4-OH-midazolam diffusion extracellular to periplasm | 4-OH-midazolam [extracellular space] <=> 4-OH-midazolam [periplasm] | several | - | - | -
4-Hydroxydiclofenac Glucuronide diffusion extracellular to periplasm | 4-Hydroxydiclofenac Glucuronide [extracellular space] <=> 4-Hydroxydiclofenac Glucuronide [periplasm] | several | - | - | -
Glucuronate transport in via proton symport 4-Hydroxydiclofenac Glucuronide, periplasmatic | 4-Hydroxydiclofenac Glucuronide [periplasm] + H+ [periplasm] => 4-Hydroxydiclofenac Glucuronide [cytosol] + H+ [cytosol] | several | - | - | -
beta-glucuronidase reaction product export 4-Hydroxydiclofenac, periplasmatic | 4-Hydroxydiclofenac [cytosol] => 4-Hydroxydiclofenac [periplasm] | several | - | - | -
4-Hydroxydiclofenac diffusion extracellular to periplasm | 4-Hydroxydiclofenac [extracellular space] <=> 4-Hydroxydiclofenac [periplasm] | several | - | - | -
4-Hydroxybenzyl Ketoprofen Glucuronide diffusion extracellular to periplasm | 4-Hydroxybenzyl Ketoprofen Glucuronide [extracellular space] <=> 4-Hydroxybenzyl Ketoprofen Glucuronide [periplasm] | several | - | - | -
Glucuronate transport in via proton symport 4-Hydroxybenzyl Ketoprofen Glucuronide, periplasmatic | 4-Hydroxybenzyl Ketoprofen Glucuronide [periplasm] + H+ [periplasm] => 4-Hydroxybenzyl Ketoprofen Glucuronide [cytosol] + H+ [cytosol] | several | - | - | -
beta-glucuronidase reaction product export 4-Hydroxybenzyl Ketoprofen, periplasmatic | 4-Hydroxybenzyl Ketoprofen [cytosol] => 4-Hydroxybenzyl Ketoprofen [periplasm] | several | - | - | -
4-Hydroxybenzyl Ketoprofen diffusion extracellular to periplasm | 4-Hydroxybenzyl Ketoprofen [extracellular space] <=> 4-Hydroxybenzyl Ketoprofen [periplasm] | several | - | - | -
4-Hydroxy Levamisole Glucuronide diffusion extracellular to periplasm | 4-Hydroxy Levamisole Glucuronide [extracellular space] <=> 4-Hydroxy Levamisole Glucuronide [periplasm] | several | - | - | -
Glucuronate transport in via proton symport 4-Hydroxy Levamisole Glucuronide, periplasmatic | 4-Hydroxy Levamisole Glucuronide [periplasm] + H+ [periplasm] => 4-Hydroxy Levamisole Glucuronide [cytosol] + H+ [cytosol] | several | - | - | -
beta-glucuronidase reaction product export 4-Hydroxy Levamisole (M1), periplasmatic | 4-Hydroxy Levamisole (M1) [cytosol] => 4-Hydroxy Levamisole (M1) [periplasm] | several | - | - | -
4-Hydroxy Levamisole (M1) diffusion extracellular to periplasm | 4-Hydroxy Levamisole (M1) [extracellular space] <=> 4-Hydroxy Levamisole (M1) [periplasm] | several | - | - | -
4-Hydroxymethamphetamine Glucuronide diffusion extracellular to periplasm | 4-Hydroxymethamphetamine Glucuronide [extracellular space] <=> 4-Hydroxymethamphetamine Glucuronide [periplasm] | several | - | - | -
Glucuronate transport in via proton symport 4-Hydroxymethamphetamine Glucuronide, periplasmatic | 4-Hydroxymethamphetamine Glucuronide [periplasm] + H+ [periplasm] => 4-Hydroxymethamphetamine Glucuronide [cytosol] + H+ [cytosol] | several | - | - | -
beta-glucuronidase reaction product export 4-Hydroxymethamphetamine, periplasmatic | 4-Hydroxymethamphetamine [cytosol] => 4-Hydroxymethamphetamine [periplasm] | several | - | - | -
4-Hydroxymethamphetamine diffusion extracellular to periplasm | 4-Hydroxymethamphetamine [extracellular space] <=> 4-Hydroxymethamphetamine [periplasm] | several | - | - | -
4-Hydroxypropranolol Glucuronide diffusion extracellular to periplasm | 4-Hydroxypropranolol Glucuronide [extracellular space] <=> 4-Hydroxypropranolol Glucuronide [periplasm] | several | - | - | -
Glucuronate transport in via proton symport 4-Hydroxypropranolol Glucuronide, periplasmatic | 4-Hydroxypropranolol Glucuronide [periplasm] + H+ [periplasm] => 4-Hydroxypropranolol Glucuronide [cytosol] + H+ [cytosol] | several | - | - | -
beta-glucuronidase reaction product export 4-Hydroxypropanolol, periplasmatic | 4-Hydroxypropanolol [cytosol] => 4-Hydroxypropanolol [periplasm] | several | - | - | -
4-Hydroxypropanolol diffusion extracellular to periplasm | 4-Hydroxypropanolol [extracellular space] <=> 4-Hydroxypropanolol [periplasm] | several | - | - | -
4-Hydroxy Triazolam Glucuronide diffusion extracellular to periplasm | 4-Hydroxy Triazolam Glucuronide [extracellular space] <=> 4-Hydroxy Triazolam Glucuronide [periplasm] | several | - | - | -
Glucuronate transport in via proton symport 4-Hydroxy Triazolam Glucuronide, periplasmatic | 4-Hydroxy Triazolam Glucuronide [periplasm] + H+ [periplasm] => 4-Hydroxy Triazolam Glucuronide [cytosol] + H+ [cytosol] | several | - | - | -
beta-glucuronidase reaction product export 4-Hydroxytriazolam, periplasmatic | 4-Hydroxytriazolam [cytosol] => 4-Hydroxytriazolam [periplasm] | several | - | - | -
4-Hydroxytriazolam diffusion extracellular to periplasm | 4-Hydroxytriazolam [extracellular space] <=> 4-Hydroxytriazolam [periplasm] | several | - | - | -
4-Hydroxyvoriconazole Glucuronide diffusion extracellular to periplasm | 4-Hydroxyvoriconazole Glucuronide [extracellular space] <=> 4-Hydroxyvoriconazole Glucuronide [periplasm] | several | - | - | -
Glucuronate transport in via proton symport 4-Hydroxyvoriconazole Glucuronide, periplasmatic | 4-Hydroxyvoriconazole Glucuronide [periplasm] + H+ [periplasm] => 4-Hydroxyvoriconazole Glucuronide [cytosol] + H+ [cytosol] | several | - | - | -
beta-glucuronidase reaction product export 4-Hydroxyvoriconazole, periplasmatic | 4-Hydroxyvoriconazole [cytosol] => 4-Hydroxyvoriconazole [periplasm] | several | - | - | -
4-Hydroxyvoriconazole diffusion extracellular to periplasm | 4-Hydroxyvoriconazole [extracellular space] <=> 4-Hydroxyvoriconazole [periplasm] | several | - | - | -
5-Fluorouracil diffusion extracellular to periplasm | 5-Fluorouracil [extracellular space] <=> 5-Fluorouracil [periplasm] | several | - | - | -
5-Fluorouracil transport via Faciliated Diffusion, periplasmatic | 5-Fluorouracil [periplasm] <=> 5-Fluorouracil [cytosol] | several | - | - | -
5-Methyltetrahydrofolate diffusion extracellular to periplasm | 5-Methyltetrahydrofolate [extracellular space] <=> 5-Methyltetrahydrofolate [periplasm] | several | - | - | -
5-hydroxy-fluvastatin-glucuronide diffusion extracellular to periplasm | 5-hydroxy-fluvastatin-glucuronide [extracellular space] <=> 5-hydroxy-fluvastatin-glucuronide [periplasm] | several | - | - | -
Glucuronate transport in via proton symport 5-hydroxy-fluvastatin-glucuronide, periplasmatic | 5-hydroxy-fluvastatin-glucuronide [periplasm] + H+ [periplasm] => 5-hydroxy-fluvastatin-glucuronide [cytosol] + H+ [cytosol] | several | - | - | -
beta-glucuronidase reaction product export 5-hydroxy-fluvastatin, periplasmatic | 5-hydroxy-fluvastatin [cytosol] => 5-hydroxy-fluvastatin [periplasm] | several | - | - | -
5-hydroxy-fluvastatin diffusion extracellular to periplasm | 5-hydroxy-fluvastatin [extracellular space] <=> 5-hydroxy-fluvastatin [periplasm] | several | - | - | -
5-Hydroxy-Sulfapyridine-O-Glucuronide diffusion extracellular to periplasm | 5-Hydroxy-Sulfapyridine-O-Glucuronide [extracellular space] <=> 5-Hydroxy-Sulfapyridine-O-Glucuronide [periplasm] | several | - | - | -
Glucuronate transport in via proton symport 5-Hydroxy-Sulfapyridine-O-Glucuronide, periplasmatic | 5-Hydroxy-Sulfapyridine-O-Glucuronide [periplasm] + H+ [periplasm] => 5-Hydroxy-Sulfapyridine-O-Glucuronide [cytosol] + H+ [cytosol] | several | - | - | -
beta-glucuronidase reaction product export 5-Hydroxy-Sulfapyridine, periplasmatic | 5-Hydroxy-Sulfapyridine [cytosol] => 5-Hydroxy-Sulfapyridine [periplasm] | several | - | - | -
5-Hydroxy-Sulfapyridine diffusion extracellular to periplasm | 5-Hydroxy-Sulfapyridine [extracellular space] <=> 5-Hydroxy-Sulfapyridine [periplasm] | several | - | - | -
6-beta-OH-gliclazide-glucuronide diffusion extracellular to periplasm | 6-beta-OH-gliclazide-glucuronide [extracellular space] <=> 6-beta-OH-gliclazide-glucuronide [periplasm] | several | - | - | -
Glucuronate transport in via proton symport 6-beta-OH-gliclazide-glucuronide, periplasmatic | 6-beta-OH-gliclazide-glucuronide [periplasm] + H+ [periplasm] => 6-beta-OH-gliclazide-glucuronide [cytosol] + H+ [cytosol] | several | - | - | -
beta-glucuronidase reaction product export 6-beta-OH-gliclazide, periplasmatic | 6-beta-OH-gliclazide [cytosol] => 6-beta-OH-gliclazide [periplasm] | several | - | - | -
6-beta-OH-gliclazide diffusion extracellular to periplasm | 6-beta-OH-gliclazide [extracellular space] <=> 6-beta-OH-gliclazide [periplasm] | several | - | - | -
6-hydroxy-fluvastatin-glucuronide diffusion extracellular to periplasm | 6-hydroxy-fluvastatin-glucuronide [extracellular space] <=> 6-hydroxy-fluvastatin-glucuronide [periplasm] | several | - | - | -
Glucuronate transport in via proton symport 6-hydroxy-fluvastatin-glucuronide, periplasmatic | 6-hydroxy-fluvastatin-glucuronide [periplasm] + H+ [periplasm] => 6-hydroxy-fluvastatin-glucuronide [cytosol] + H+ [cytosol] | several | - | - | -
beta-glucuronidase reaction product export 6-hydroxy-fluvastatin, periplasmatic | 6-hydroxy-fluvastatin [cytosol] => 6-hydroxy-fluvastatin [periplasm] | several | - | - | -
6-hydroxy-fluvastatin diffusion extracellular to periplasm | 6-hydroxy-fluvastatin [extracellular space] <=> 6-hydroxy-fluvastatin [periplasm] | several | - | - | -
7-Aminoclonazepam diffusion extracellular to periplasm | 7-Aminoclonazepam [extracellular space] <=> 7-Aminoclonazepam [periplasm] | several | - | - | -
7-beta-OH-gliclazide-glucuronide diffusion extracellular to periplasm | 7-beta-OH-gliclazide-glucuronide [extracellular space] <=> 7-beta-OH-gliclazide-glucuronide [periplasm] | several | - | - | -
Glucuronate transport in via proton symport (in),7-beta-OH-gliclazide-glucuronide, periplasmatic | 7-beta-OH-gliclazide-glucuronide [periplasm] + H+ [periplasm] => 7-beta-OH-gliclazide-glucuronide [cytosol] + H+ [cytosol] | several | - | - | -
beta-glucuronidase reaction product export,7-beta-OH-gliclazide, periplasmatic | 7-beta-OH-gliclazide [cytosol] => 7-beta-OH-gliclazide [periplasm] | several | - | - | -
7-beta-OH-gliclazide diffusion extracellular to periplasm | 7-beta-OH-gliclazide [extracellular space] <=> 7-beta-OH-gliclazide [periplasm] | several | - | - | -
7-Dehydrochenodeoxycholate diffusion extracellular to periplasm | 7-Dehydrochenodeoxycholate [extracellular space] <=> 7-Dehydrochenodeoxycholate [periplasm] | several | - | - | -
3alpha,12alpha-Dihydroxy-7-oxo-5beta-cholanate diffusion extracellular to periplasm | 3alpha,12alpha-Dihydroxy-7-oxo-5beta-cholanate [extracellular space] <=> 3alpha,12alpha-Dihydroxy-7-oxo-5beta-cholanate [periplasm] | several | - | - | -
Bile acid transport, 7-Dehydrocholate, periplasmatic | 3alpha,12alpha-Dihydroxy-7-oxo-5beta-cholanate [periplasm] + H+ [periplasm] <=> 3alpha,12alpha-Dihydroxy-7-oxo-5beta-cholanate [cytosol] + H+ [cytosol] | several | - | - | -
7-hydroxy-Efavirenz Glucuronide diffusion extracellular to periplasm | 7-hydroxy-Efavirenz Glucuronide [extracellular space] <=> 7-hydroxy-Efavirenz Glucuronide [periplasm] | several | - | - | -
Glucuronate transport in via proton symport 7-hydroxy-Efavirenz Glucuronide, periplasmatic | 7-hydroxy-Efavirenz Glucuronide [periplasm] + H+ [periplasm] => 7-hydroxy-Efavirenz Glucuronide [cytosol] + H+ [cytosol] | several | - | - | -
beta-glucuronidase reaction product export 7-hydroxy-Efavirenz, periplasmatic | 7-hydroxy-Efavirenz [cytosol] => 7-hydroxy-Efavirenz [periplasm] | several | - | - | -
7-hydroxy-Efavirenz diffusion extracellular to periplasm | 7-hydroxy-Efavirenz [extracellular space] <=> 7-hydroxy-Efavirenz [periplasm] | several | - | - | -
8,14-Dihydroxyefavirenz Glucuronide diffusion extracellular to periplasm | 8,14-Dihydroxyefavirenz Glucuronide [extracellular space] <=> 8,14-Dihydroxyefavirenz Glucuronide [periplasm] | several | - | - | -
Glucuronate transport in via proton symport 8 14-Dihydroxyefavirenz Glucuronide, periplasmatic | 8,14-Dihydroxyefavirenz Glucuronide [periplasm] + H+ [periplasm] => 8,14-Dihydroxyefavirenz Glucuronide [cytosol] + H+ [cytosol] | several | - | - | -
beta-glucuronidase reaction product export 8 14-Dihydroxyefavirenz, periplasmatic | 8,14-Dihydroxyefavirenz [cytosol] => 8,14-Dihydroxyefavirenz [periplasm] | several | - | - | -
8,14-Dihydroxyefavirenz diffusion extracellular to periplasm | 8,14-Dihydroxyefavirenz [extracellular space] <=> 8,14-Dihydroxyefavirenz [periplasm] | several | - | - | -
8-hydroxy-Efavirenz Glucuronide diffusion extracellular to periplasm | 8-hydroxy-Efavirenz Glucuronide [extracellular space] <=> 8-hydroxy-Efavirenz Glucuronide [periplasm] | several | - | - | -
Glucuronate transport in via proton symport 8-hydroxy-Efavirenz Glucuronide, periplasmatic | 8-hydroxy-Efavirenz Glucuronide [periplasm] + H+ [periplasm] => 8-hydroxy-Efavirenz Glucuronide [cytosol] + H+ [cytosol] | several | - | - | -
beta-glucuronidase reaction product export 8-hydroxy-Efavirenz, periplasmatic | 8-hydroxy-Efavirenz [cytosol] => 8-hydroxy-Efavirenz [periplasm] | several | - | - | -
8-hydroxy-Efavirenz diffusion extracellular to periplasm | 8-hydroxy-Efavirenz [extracellular space] <=> 8-hydroxy-Efavirenz [periplasm] | several | - | - | -
acetoacetate diffusion extracellular to periplasm | Acetoacetate [extracellular space] <=> Acetoacetate [periplasm] | several | - | - | -
Acetoacetate Transport via Proton Symport, periplasmatic | Acetoacetate [periplasm] + H+ [periplasm] <=> Acetoacetate [cytosol] + H+ [cytosol] | several | - | - | -
acetaldehyde diffusion extracellular to periplasm | Acetaldehyde [extracellular space] <=> Acetaldehyde [periplasm] | several | - | - | -
Acetaldehyde Reversible Transport, periplasmatic | Acetaldehyde [periplasm] <=> Acetaldehyde [cytosol] | several | - | - | -
N-acetyl-D-glucosamine diffusion extracellular to periplasm | N-acetyl-D-glucosamine [extracellular space] <=> N-acetyl-D-glucosamine [periplasm] | several | - | - | -
N-Acetyl-D-glucosamine transport via PEP:Pyr PTS, periplasmatic | N-acetyl-D-glucosamine [periplasm] + Phosphoenolpyruvate [cytosol] => N-acetyl-D-glucosamine 6-phosphate(2-) [cytosol] + Pyruvate [cytosol] | several | - | - | -
Acetaminophen glucuronide diffusion extracellular to periplasm | Acetaminophen glucuronide [extracellular space] <=> Acetaminophen glucuronide [periplasm] | several | - | - | -
Glucuronate transport in via proton symport Acetaminophen glucuronide, periplasmatic | Acetaminophen glucuronide [periplasm] + H+ [periplasm] => Acetaminophen glucuronide [cytosol] + H+ [cytosol] | several | - | - | -
Acetaminophen Glucuronide diffusion extracellular to periplasm | Acetaminophen Glucuronide [extracellular space] <=> Acetaminophen Glucuronide [periplasm] | several | - | - | -
Glucuronate transport in via proton symport Acetaminophen Glucuronide, periplasmatic | Acetaminophen Glucuronide [periplasm] + H+ [periplasm] => Acetaminophen Glucuronide [cytosol] + H+ [cytosol] | several | - | - | -
beta-glucuronidase reaction product export Acetaminophen, periplasmatic | acetaminophen/ paracetamol [cytosol] => acetaminophen/ paracetamol [periplasm] | several | - | - | -
acetaminophen/ paracetamol diffusion extracellular to periplasm | acetaminophen/ paracetamol [extracellular space] <=> acetaminophen/ paracetamol [periplasm] | several | - | - | -
Acetyl 4-Aminobenzoylglycine Glucuronide diffusion extracellular to periplasm | Acetyl 4-Aminobenzoylglycine Glucuronide [extracellular space] <=> Acetyl 4-Aminobenzoylglycine Glucuronide [periplasm] | several | - | - | -
Glucuronate transport in via proton symport Acetyl 4-Aminobenzoylglycine Glucuronide, periplasmatic | Acetyl 4-Aminobenzoylglycine Glucuronide [periplasm] + H+ [periplasm] => Acetyl 4-Aminobenzoylglycine Glucuronide [cytosol] + H+ [cytosol] | several | - | - | -
beta-glucuronidase reaction product export Acetyl 4-Aminobenzoylglycine, periplasmatic | Acetyl 4-Aminobenzoylglycine [cytosol] => Acetyl 4-Aminobenzoylglycine [periplasm] | several | - | - | -
Acetyl 4-Aminobenzoylglycine diffusion extracellular to periplasm | Acetyl 4-Aminobenzoylglycine [extracellular space] <=> Acetyl 4-Aminobenzoylglycine [periplasm] | several | - | - | -
acetate diffusion extracellular to periplasm | Acetate [extracellular space] <=> Acetate [periplasm] | several | - | - | -
acetate transporter, periplasmatic | Acetate [periplasm] <=> Acetate [cytosol] | several | - | - | -
Adenosine diffusion extracellular to periplasm | Adenosine [extracellular space] <=> Adenosine [periplasm] | several | - | - | -
Adenosine Transport Cnt3, periplasmatic | Adenosine [periplasm] + H+ [periplasm] <=> Adenosine [cytosol] + H+ [cytosol] | several | - | - | -
Adenosylcobalamin diffusion extracellular to periplasm | Adenosylcobalamin [extracellular space] <=> Adenosylcobalamin [periplasm] | several | - | - | -
Adenosylcobalamin transport via ABC system, periplasmatic | Adenosylcobalamin [periplasm] + ATP [cytosol] + H2O [cytosol] => Adenosylcobalamin [cytosol] + ADP [cytosol] + H+ [cytosol] + phosphate [cytosol] | several | - | - | -
Release of B12 by SIMPle Diffusion, periplasmatic | Adenosylcobalamin [cytosol] => Adenosylcobalamin [periplasm] | several | - | - | -
2-Oxoglutarate diffusion extracellular to periplasm | 2-Oxoglutarate [extracellular space] <=> 2-Oxoglutarate [periplasm] | several | - | - | -
2-oxoglutarate reversible transport via symport, periplasmatic | 2-Oxoglutarate [periplasm] + H+ [periplasm] <=> 2-Oxoglutarate [cytosol] + H+ [cytosol] | several | - | - | -
L-alanyl-L-aspartate diffusion extracellular to periplasm | L-alanyl-L-aspartate [extracellular space] <=> L-alanyl-L-aspartate [periplasm] | several | - | - | -
L-alanyl-L-aspartate transport via ABC system, periplasmatic | L-alanyl-L-aspartate [periplasm] + ATP [cytosol] + H2O [cytosol] => ADP [cytosol] + L-alanyl-L-aspartate [cytosol] + H+ [cytosol] + phosphate [cytosol] | several | - | - | -
L-alanyl-L-glutamine diffusion extracellular to periplasm | L-alanyl-L-glutamine [extracellular space] <=> L-alanyl-L-glutamine [periplasm] | several | - | - | -
L-alanyl-L-glutamine transport via ABC system, periplasmatic | L-alanyl-L-glutamine [periplasm] + ATP [cytosol] + H2O [cytosol] => ADP [cytosol] + L-alanyl-L-glutamine [cytosol] + H+ [cytosol] + phosphate [cytosol] | several | - | - | -

Subsystem: Transport, periplasmatic